# Cardiolipin Biosynthesis CL(i-12:0/i-20:0/18:2(9Z,11Z)/i-24:0) (SMP0053664, PW054572)

Organism: Homo sapiens
Category: Disease

## Description
Cardiolipin (CL) is an important component of the inner mitochondrial membrane where it constitutes about 20% of the total lipid composition. It is essential for the optimal function of numerous enzymes that are involved in mitochondrial energy metabolism. (Wikipedia) Cardiolipin biosynthesis occurs mainly in the mitochondria, but there also exists an alternative synthesis route for CDP-diacylglycerol that takes place in the endoplasmic reticulum. This second route may supplement this pathway. All membrane-localized enzymes are coloured dark green in the image. First, dihydroxyacetone phosphate (or glycerone phosphate) from glycolysis is used by the cytosolic enzyme glycerol-3-phosphate dehydrogenase [NAD(+)] to synthesize sn-glycerol 3-phosphate. Second, the mitochondrial outer membrane enzyme glycerol-3-phosphate acyltransferase esterifies an acyl-group to the sn-1 position of sn-glycerol 3-phosphate to form 1-acyl-sn-glycerol 3-phosphate (lysophosphatidic acid or LPA). Third, the enzyme 1-acyl-sn-glycerol-3-phosphate acyltransferase converts LPA into phosphatidic acid (PA or 1,2-diacyl-sn-glycerol 3-phosphate) by esterifying an acyl-group to the sn-2 position of the glycerol backbone. PA is then transferred to the inner mitochondrial membrane to continue cardiolipin synthesis. Fourth, magnesium-dependent phosphatidate cytidylyltransferase catalyzes the conversion of PA into CDP-diacylglycerol. Fifth, CDP-diacylglycerol--glycerol-3-phosphate 3-phosphatidyltransferase synthesizes phosphatidylglycerophosphate (PGP). Sixth, phosphatidylglycerophosphatase and protein-tyrosine phosphatase dephosphorylates PGP to form phosphatidylglycerol (PG). Last, cardiolipin synthase catalyzes the synthesis of cardiolipin by transferring a phosphatidyl group from a second CDP-diacylglycerol to PG. It requires a divalent metal cation cofactor. Newly synthesized cardiolipins undergo remodeling, a process carried out by the enzyme tafazzin. A mutated tafazzin gene disrupts this post-synthetic remodeling and causes Barth syndrome (BTHS), an X-linked human disease (PMID: 16973164). BTHS patients seem to lack acyl specificity and consequently, many potential cardiolipin species can exist (PMID: 16226238).

## Reactions and transport
1. NADH + Dihydroxyacetone phosphate + Hydrogen Ion => NAD + Glycerol 3-phosphate; enzyme: Glycerol-3-phosphate dehydrogenase [NAD(+)], cytoplasmic (GPD1)
2. Isododecanoyl-CoA + Glycerol 3-phosphate => Coenzyme A + LPA(i-12:0/0:0); enzyme: Glycerol-3-phosphate acyltransferase 1, mitochondrial (GPAM)
3. LPA(i-12:0/0:0) + Isoeicosanoyl-CoA => Coenzyme A + PA(i-12:0/i-20:0); enzyme: 1-acyl-sn-glycerol-3-phosphate acyltransferase epsilon (AGPAT5)
4. Cytidine triphosphate + PA(i-12:0/i-20:0) => CDP-DG(i-12:0/i-20:0) + Pyrophosphate; enzyme: Phosphatidate cytidylyltransferase 2 (CDS2); EC 2.7.7.41
5. CDP-DG(i-12:0/i-20:0) + Glycerol 3-phosphate => Cytidine monophosphate + PGP(i-12:0/i-20:0); enzyme: CDP-diacylglycerol--glycerol-3-phosphate 3-phosphatidyltransferase, mitochondrial (PGS1); EC 2.7.8.5
6. Water + PGP(i-12:0/i-20:0) => Phosphate + PG(i-12:0/i-20:0); enzyme: Phosphatidylglycerophosphatase and protein-tyrosine phosphatase 1 (PTPMT1)
7. CDP-DG(18:2(9Z,11Z)/i-24:0) + PG(i-12:0/i-20:0) => CL(i-12:0/i-20:0/18:2(9Z,11Z)/i-24:0) + Cytidine monophosphate; enzyme: Cardiolipin synthase (CRLS1)

## Linked pathways
Glycolysis via Dihydroxyacetone phosphate

## Proteins
Phosphatidate cytidylyltransferase 2 (CDS2, O95674); Cardiolipin synthase (CRLS1, Q9UJA2); CDP-diacylglycerol--glycerol-3-phosphate 3-phosphatidyltransferase, mitochondrial (PGS1, Q32NB8); Glycerol-3-phosphate acyltransferase 1, mitochondrial (GPAM, Q9HCL2); Glycerol-3-phosphate dehydrogenase [NAD(+)], cytoplasmic (GPD1, P21695); Phosphatidylglycerophosphatase and protein-tyrosine phosphatase 1 (PTPMT1, Q8WUK0); 1-acyl-sn-glycerol-3-phosphate acyltransferase epsilon (AGPAT5, Q9NUQ2)

## Metabolites
CDP-DG(18:2(9Z,11Z)/i-24:0); CDP-DG(i-12:0/i-20:0); CL(i-12:0/i-20:0/18:2(9Z,11Z)/i-24:0); Coenzyme A; Cytidine monophosphate; Cytidine triphosphate; Dihydroxyacetone phosphate; Glycerol 3-phosphate; Hydrogen Ion; Isododecanoyl-CoA; Isoeicosanoyl-CoA; LPA(i-12:0/0:0); NAD; NADH; PA(i-12:0/i-20:0); PG(i-12:0/i-20:0); PGP(i-12:0/i-20:0); Phosphate; Pyrophosphate; Water

## References
PMID 16678169, PMID 21173190, PMID 22409430, PMID 18238778, PMID 16460752, PMID 24549054, PMID 7772607, PMID 14702039, PMID 17974005